Model Exported from COBRA Toolbox (BrunoAGSa/Optimisation-of-curcumin-production-using-an-engineered-Saccharomyces-cerevisiae-model): Reactions with no subsystem (part 14 of 16)
Organism: Saccharomyces cerevisiae S288C
3335 reactions and 917 genes.

reaction | equation | compartment | EC | gene rule | PMID
isa phosphatidylcholine for PC (1-16:1, 2-18:1) | phosphatidylcholine (1-16:1, 2-18:1) => 0.7 phosphatidylcholine | cytoplasm | - | - | -
phosphatidylcholine (1-16:1, 2-18:1) transport, ER membrane-lipid particle | phosphatidylcholine (1-16:1, 2-18:1) (s_3212) <=> phosphatidylcholine (1-16:1, 2-18:1) (s_3702) | cytoplasm | - | - | -
PC phospholipase A2 (1-16:1, 2-18:1), lipid particle | H2O + phosphatidylcholine (1-16:1, 2-18:1) => H+ + oleate + 1-acylglycerophosphocholine (16:1) | cytoplasm | - | TGL4 | -
phosphatidylcholine (1-16:1, 2-18:1) transport, ER membrane-cell envelope | phosphatidylcholine (1-16:1, 2-18:1) (s_3212) <=> phosphatidylcholine (1-16:1, 2-18:1) (s_3460) | cytoplasm | - | - | -
PC phospholipase B (1-16:1, 2-18:1), cell envelope | H2O + phosphatidylcholine (1-16:1, 2-18:1) => H+ + 1-acylglycerophosphocholine (16:1) + oleate | cytoplasm | - | PLB1 | -
PC phospholipase D (1-16:1, 2-18:1), cell envelope | H2O + phosphatidylcholine (1-16:1, 2-18:1) => choline + H+ + phosphatidate (1-16:1, 2-18:1) | cytoplasm | - | SPO14 | -
phosphatidyl-L-serine (1-16:1, 2-18:1) transport, ER membrane-Golgi membrane | phosphatidyl-L-serine (1-16:1, 2-18:1) <=> phosphatidyl-L-serine (1-16:1, 2-18:1) [Golgi membrane] | cytoplasm | - | - | -
phosphatidyl-L-serine (1-16:1, 2-18:1) transport, ER membrane-vacuolar membrane | phosphatidyl-L-serine (1-16:1, 2-18:1) (s_3114) <=> phosphatidyl-L-serine (1-16:1, 2-18:1) (s_3175) | cytoplasm | - | - | -
PS decarboxylase (1-16:1, 2-18:1), vacuolar membrane | H+ + phosphatidyl-L-serine (1-16:1, 2-18:1) => CO2 + phosphatidylethanolamine (1-16:1, 2-18:1) | cytoplasm | - | PSD2 | -
phosphatidyl-L-serine (1-16:1, 2-18:1) transport, ER membrane-cell envelope | phosphatidyl-L-serine (1-16:1, 2-18:1) (s_3114) <=> phosphatidyl-L-serine (1-16:1, 2-18:1) (s_3487) | cytoplasm | - | - | -
PS phospholipase B (1-16:1, 2-18:1), cell envelope | H2O + phosphatidyl-L-serine (1-16:1, 2-18:1) => H+ + oleate + 1-acylglycerophosphoserine (16:1) | cytoplasm | - | PLB2 or PLB3 | -
LPS phospholipase B (16:1), cell envelope | H2O + 1-acylglycerophosphoserine (16:1) => H+ + palmitoleate + sn-glycero-3-phosphoserine | cytoplasm | - | PLB2 or PLB3 | -
ethanolaminephosphotransferase (1-16:1, 2-18:1), ER membrane | diglyceride (1-16:1, 2-18:1) + CDP-ethanolamine => H+ + CMP + phosphatidylethanolamine (1-16:1, 2-18:1) | cytoplasm | - | EPT1 | -
cholinephosphotransferase (1-16:1, 2-18:1), ER membrane | diglyceride (1-16:1, 2-18:1) + CDP-choline => H+ + CMP + phosphatidylcholine (1-16:1, 2-18:1) | cytoplasm | - | EPT1 or CPT1 | -
CL synthase (1-16:1, 2-16:1, 3-16:0, 4-16:1), mitochondrial membrane | CDP-diacylglycerol (1-16:1, 2-16:1) + phosphatidylglycerol (1-16:0, 2-16:1) => H+ + CMP + cardiolipin (1-16:1, 2-16:1, 3-16:0, 4-16:1) | cytoplasm | - | CRD1 | -
phosphatidate (1-16:1, 2-16:1) transport, ER membrane-Golgi membrane | phosphatidate (1-16:1, 2-16:1) <=> phosphatidate (1-16:1, 2-16:1) [Golgi membrane] | cytoplasm | - | - | -
PA phosphatase (1-16:1, 2-16:1), Golgi membrane | H2O [Golgi membrane] + phosphatidate (1-16:1, 2-16:1) [Golgi membrane] => phosphate [Golgi membrane] + diglyceride (1-16:1, 2-16:1) [Golgi membrane] | cytoplasm | - | LPP1 | -
PA kinase (1-16:1, 2-16:1), Golgi membrane | phosphatidate (1-16:1, 2-16:1) [Golgi membrane] + ATP [Golgi membrane] <=> ADP [Golgi membrane] + 1,2-diacylglycerol 3-diphosphate (1-16:1, 2-16:1) [Golgi membrane] | cytoplasm | - | - | -
DGPP phosphatase (1-16:1, 2-16:1), Golgi membrane | H2O [Golgi membrane] + 1,2-diacylglycerol 3-diphosphate (1-16:1, 2-16:1) [Golgi membrane] => phosphate [Golgi membrane] + phosphatidate (1-16:1, 2-16:1) [Golgi membrane] + H+ [Golgi membrane] | cytoplasm | - | LPP1 | -
phosphatidate (1-16:1, 2-16:1) transport, ER membrane-vacuolar membrane | phosphatidate (1-16:1, 2-16:1) (s_2956) <=> phosphatidate (1-16:1, 2-16:1) (s_2981) | cytoplasm | - | - | -
PA phosphatase (1-16:1, 2-16:1), vacuolar membrane | H2O + phosphatidate (1-16:1, 2-16:1) => phosphate + diglyceride (1-16:1, 2-16:1) | cytoplasm | - | DPP1 | -
PA kinase (1-16:1, 2-16:1), vacuolar membrane | phosphatidate (1-16:1, 2-16:1) + ATP <=> ADP + 1,2-diacylglycerol 3-diphosphate (1-16:1, 2-16:1) | cytoplasm | - | - | -
DGPP phosphatase (1-16:1, 2-16:1), vacuolar membrane | H2O + 1,2-diacylglycerol 3-diphosphate (1-16:1, 2-16:1) => phosphate + phosphatidate (1-16:1, 2-16:1) + H+ | cytoplasm | - | DPP1 | -
phosphatidyl-L-serine (1-16:1, 2-16:1) transport, ER membrane-Golgi membrane | phosphatidyl-L-serine (1-16:1, 2-16:1) <=> phosphatidyl-L-serine (1-16:1, 2-16:1) [Golgi membrane] | cytoplasm | - | - | -
phosphatidyl-L-serine (1-16:1, 2-16:1) transport, ER membrane-vacuolar membrane | phosphatidyl-L-serine (1-16:1, 2-16:1) (s_3110) <=> phosphatidyl-L-serine (1-16:1, 2-16:1) (s_3167) | cytoplasm | - | - | -
PS decarboxylase (1-16:1, 2-16:1), vacuolar membrane | H+ + phosphatidyl-L-serine (1-16:1, 2-16:1) => CO2 + phosphatidylethanolamine (1-16:1, 2-16:1) | cytoplasm | - | PSD2 | -
phosphatidyl-L-serine (1-16:1, 2-16:1) transport, ER membrane-cell envelope | phosphatidyl-L-serine (1-16:1, 2-16:1) (s_3110) <=> phosphatidyl-L-serine (1-16:1, 2-16:1) (s_3480) | cytoplasm | - | - | -
PS phospholipase B (1-16:1, 2-16:1), cell envelope | H2O + phosphatidyl-L-serine (1-16:1, 2-16:1) => H+ + palmitoleate + 1-acylglycerophosphoserine (16:1) | cytoplasm | - | PLB2 or PLB3 | -
dolichol kinase | CTP + dolichol => CDP + dolichyl phosphate + H+ | cytoplasm | - | SEC59 | -
nucleoside diphosphatase | CDP + H2O => CMP + H+ + phosphate | cytoplasm | - | YND1 | -
nucleoside diphosphate kinase | ATP + CDP => ADP + CTP | cytoplasm | - | YNK1 | -
mevalonate kinase (ctp) | (R)-mevalonate + CTP => (R)-5-phosphomevalonic acid + CDP + H+ | cytoplasm | - | ERG12 | -
ribonucleotide reductase | CDP + TRX1 => dCDP + H2O + TRX1 disulphide | cytoplasm | - | RNR1 or RNR4 or RNR3 or RNR2 | -
nucleoside diphosphate kinase | ATP + dCDP => ADP + dCTP | cytoplasm | - | YNK1 | -
dCTP deaminase | dCTP + H+ + H2O => ammonium + dUTP | cytoplasm | - | DCD1 | -
dUTP diphosphatase | dUTP + H2O => diphosphate + dUMP + H+ | cytoplasm | - | DUT1 | -
dCMP deaminase | dCMP + H+ + H2O <=> ammonium + dUMP | cytoplasm | - | DCD1 | -
uridylate kinase (dUMP) | ATP + dUMP => ADP + dUDP | cytoplasm | - | URA6 | -
nucleoside diphosphate kinase | ATP + dUDP <=> ADP + dUTP | cytoplasm | - | YNK1 | -
dUDP diffusion | dUDP (s_0652) <=> dUDP (s_0653) | cytoplasm | - | - | -
5'-nucleotidase (dUMP) | dUMP + H2O => 2'-deoxyuridine + phosphate | cytoplasm | - | - | -
deoxyuridine kinase (ATP:deoxyuridine) | 2'-deoxyuridine + ATP => ADP + dUMP + H+ | cytoplasm | - | - | -
dUMP transport | dUMP (s_0654) <=> dUMP (s_0655) | cytoplasm | - | - | -
uridylate kinase (dUMP) | ATP + dUMP => ADP + dUDP | cytoplasm | - | URA6 | -
cytidylate kinase (dCMP) | ATP + dCMP <=> ADP + dCDP | cytoplasm | - | - | -
dCDP transport | dCDP (s_0587) <=> dCDP (s_0588) | cytoplasm | - | - | -
thioredoxin reductase (NADPH) | H+ + NADPH + TRX1 disulphide => NADP(+) + TRX1 | cytoplasm | - | (TRR1 and TRX2) or (TRR1 and TRX1) or TRR1 | -
hydrogen peroxide reductase (thioredoxin) | hydrogen peroxide + TRX1 => 2 H2O + TRX1 disulphide | cytoplasm | - | (TSA2 and TRX2) or (TSA2 and TRX1) | -
oxidized thioredoxin transport | TRX1 disulphide (s_1620) <=> TRX1 disulphide (s_1623) | cytoplasm | - | - | -
phosphoadenylyl-sulfate reductase (thioredoxin) | 3'-phospho-5'-adenylyl sulfate + TRX1 => adenosine 3',5'-bismonophosphate + 2 H+ + sulphite + TRX1 disulphide | cytoplasm | - | (TRX2 and MET16) or (TRX1 and MET16) | -
3',5'-bisphosphate nucleotidase | adenosine 3',5'-bismonophosphate + H2O => AMP + phosphate | cytoplasm | - | MET22 | -
adenosine 3',5'-bisphosphate transport | adenosine 3',5'-bismonophosphate (s_0390) <=> adenosine 3',5'-bismonophosphate (s_0392) | cytoplasm | - | - | -
PAP uniport | adenosine 3',5'-bismonophosphate (s_0391) <=> adenosine 3',5'-bismonophosphate (s_0390) | cytoplasm | - | - | -
ribonucleoside-triphosphate reductase (ATP) | ATP + TRX1 => dATP + H2O + TRX1 disulphide | cytoplasm | - | TRX2 | -
ribonucleoside-triphosphate reductase (CTP) | CTP + TRX1 => dCTP + H2O + TRX1 disulphide | cytoplasm | - | TRX2 | -
ribonucleoside-triphosphate reductase (GTP) | GTP + TRX1 => dGTP + H2O + TRX1 disulphide | cytoplasm | - | TRX2 | -
nucleoside-triphosphatase (dGTP) | dGTP + H2O => dGDP + H+ + phosphate | cytoplasm | - | - | -
deoxyguanylate kinase (dGMP:ATP) | ATP + dGMP <=> ADP + dGDP | cytoplasm | - | GUK1 | -
nucleoside diphosphate kinase | ATP + dGDP => ADP + dGTP | cytoplasm | - | YNK1 | -
dGDP transport | dGDP (s_0613) <=> dGDP (s_0614) | cytoplasm | - | - | -
nucleoside-diphosphatase (dGDP) | dGDP + H2O => dGMP + H+ + phosphate | cytoplasm | - | - | -
5'-nucleotidase (dGMP) | dGMP + H2O => 2'-deoxyguanosine + phosphate | cytoplasm | - | - | -
ribonucleoside-triphosphate reductase (UTP) | UTP + TRX1 => dUTP + H2O + TRX1 disulphide | cytoplasm | - | TRX2 | -
ribonucleotide reductase | ADP + TRX1 => dADP + H2O + TRX1 disulphide | cytoplasm | - | RNR1 or RNR4 or RNR3 or RNR2 | -
ribonucleotide reductase | GDP + TRX1 => dGDP + H2O + TRX1 disulphide | cytoplasm | - | RNR1 or RNR4 or RNR3 or RNR2 | -
reduced thioredoxin transport | TRX1 (s_1616) <=> TRX1 (s_1619) | cytoplasm | - | - | -
hydrogen peroxide reductase (thioredoxin) | hydrogen peroxide + TRX1 => 2 H2O + TRX1 disulphide | cytoplasm | - | (TRX2 and AHP1) or (TRX1 and AHP1) | -
CDP transport | CDP (s_0467) <=> CDP (s_0468) | cytoplasm | - | - | -
ribonucleotide reductase | CDP + TRX1 => dCDP + H2O + TRX1 disulphide | cytoplasm | - | RNR1 or RNR4 or RNR3 or RNR2 | -
nucleoside triphosphatase | CTP + H2O => CDP + H+ + phosphate | cytoplasm | - | YND1 | -
phosphoethanolamine cytidyltransferase | CTP + H+ + O-phosphoethanolamine => CDP-ethanolamine + diphosphate | cytoplasm | - | ECT1 | -
CDP-ethanolamine transport, cytoplasm-ER membrane | CDP-ethanolamine (s_0474) <=> CDP-ethanolamine (s_3216) | cytoplasm | - | - | -
CTP transport | CMP (s_0528) + CTP (s_0539) + H+ (s_0794) => CMP (s_0526) + CTP (s_0541) + H+ (s_0799) | cytoplasm | - | RIM2 | -
CTP transport, mitochondrion-mitochondrial membrane | CTP (s_0541) <=> CTP (s_3093) | cytoplasm | - | - | -
CTP/CMP antiport | CMP (s_0528) + CTP (s_0539) + 2 H+ (s_0794) => CMP (s_0526) + CTP (s_0541) + 2 H+ (s_0799) | cytoplasm | - | RIM2 | -
CTP transport, cytoplasm-ER membrane | CTP (s_0539) <=> CTP (s_3083) | cytoplasm | - | - | -
dolichyl-phosphate D-mannosyltransferase | dolichyl phosphate + GDP-alpha-D-mannose => dolichyl D-mannosyl phosphate + GDP | cytoplasm | - | DPM1 | -
dolichyl-phosphate-mannose--protein mannosyltransferase | dolichyl D-mannosyl phosphate => dolichyl phosphate + H+ + mannan | cytoplasm | - | (PMT2 and PMT1) or PMT5 or PMT4 or PMT3 | -
GPI-anchor assembly, step 5 | 6-(alpha-D-glucosaminyl)-O-acyl-1-phosphatidyl-1D-myo-inositol + dolichyl D-mannosyl phosphate <=> 6-O-[alpha-D-mannosyl-(1->4)-alpha-D-glucosaminyl]-O-acyl-1-phosphatidyl-1D-myo-inositol + dolichyl phosphate | cytoplasm | - | PBN1 and GPI14 | -
GPI-anchor assembly, step 6 | 6-O-[alpha-D-mannosyl-(1->4)-alpha-D-glucosaminyl]-O-acyl-1-phosphatidyl-1D-myo-inositol + phosphatidylethanolamine <=> 6-O-{2-O-[(2-aminoethyl)phosphoryl]-alpha-D-mannosyl-(1->4)-alpha-D-glucosaminyl}-O-acyl-1-phosphatidyl-1D-myo-inositol | cytoplasm | - | MCD4 | -
GPI-anchor assembly, step 7 | 6-O-{2-O-[(2-aminoethyl)phosphoryl]-alpha-D-mannosyl-(1->4)-alpha-D-glucosaminyl}-O-acyl-1-phosphatidyl-1D-myo-inositol + dolichyl D-mannosyl phosphate <=> 6-O-{alpha-D-mannosyl-(1->6)-2-O-[(2-aminoethyl)phosphoryl]-alpha-D-mannosyl-(1->4)-alpha-D-glucosaminyl}-O-acyl-1-phosphatidyl-1D-myo-inositol + dolichyl phosphate | cytoplasm | - | GPI18 | -
GPI-anchor assembly, step 8 | 6-O-{alpha-D-mannosyl-(1->6)-2-O-[(2-aminoethyl)phosphoryl]-alpha-D-mannosyl-(1->4)-alpha-D-glucosaminyl}-O-acyl-1-phosphatidyl-1D-myo-inositol + dolichyl D-mannosyl phosphate <=> 6-O-{alpha-D-mannosyl-(1->2)-alpha-D-mannosyl-(1->6)-2-O-[(2-aminoethyl)phosphoryl]-alpha-D-mannosyl-(1->4)-alpha-D-glucosaminyl}-O-acyl-1-phosphatidyl-1D-myo-inositol | cytoplasm | - | GPI10 | -
GPI-anchor assembly, step 9 | 6-O-{alpha-D-mannosyl-(1->2)-alpha-D-mannosyl-(1->6)-2-O-[(2-aminoethyl)phosphoryl]-alpha-D-mannosyl-(1->4)-alpha-D-glucosaminyl}-O-acyl-1-phosphatidyl-1D-myo-inositol + phosphatidylethanolamine <=> 6-[6-(2-aminoethylphosphoryl)-alpha-mannosyl-(1->6)-2-(2-aminoethylphosphoryl)-alpha-mannosyl-(1->6)-alpha-2-(2-aminoethylphosphoryl)mannosyl-(1->4)-alpha-glucosaminyl]-O-acyl-1-phosphatidyl-1D-myo-inositol + diglyceride | cytoplasm | - | GPI11 or GPI13 | -
dolichol phosphate transport | dolichyl phosphate (s_0645) <=> dolichyl phosphate (s_0646) | cytoplasm | - | - | -
mannan transport | mannan (s_1107) <=> mannan (s_1108) | cytoplasm | - | - | -
glutaminase | H2O + L-glutamine => ammonium + L-glutamate | cytoplasm | - | - | -
glutamine-fructose-6-phosphate transaminase | D-fructose 6-phosphate + L-glutamine => alpha-D-glucosamine 6-phosphate + L-glutamate | cytoplasm | - | GFA1 | -
glucosamine-6-phosphate deaminase | alpha-D-glucosamine 6-phosphate + H2O => ammonium + D-fructose 6-phosphate | cytoplasm | - | - | -
6-phosphofructo-2-kinase | ATP + D-fructose 6-phosphate => ADP + beta-D-fructose 2,6-bisphosphate + H+ | cytoplasm | - | PFK26 or PFK27 | -
fructose-2,6-bisphosphate 2-phosphatase | beta-D-fructose 2,6-bisphosphate + H2O => D-fructose 6-phosphate + phosphate | cytoplasm | - | FBP26 | -
glucose-6-phosphate isomerase | D-glucose 6-phosphate <=> D-fructose 6-phosphate | cytoplasm | - | PGI1 | -
mannose-6-phosphate isomerase | D-mannose 6-phosphate <=> D-fructose 6-phosphate | cytoplasm | - | PMI40 | -
phosphofructokinase | ATP + D-fructose 6-phosphate => ADP + D-fructose 1,6-bisphosphate + H+ | cytoplasm | - | PFK1 and PFK2 | -
fructose-bisphosphatase | D-fructose 1,6-bisphosphate + H2O => D-fructose 6-phosphate + phosphate | cytoplasm | - | FBP1 | -
transaldolase | glyceraldehyde 3-phosphate + sedoheptulose 7-phosphate <=> D-erythrose 4-phosphate + D-fructose 6-phosphate | cytoplasm | - | TAL1 | -
sedoheptulose 1,7-bisphosphate D-glyceraldehyde-3-phosphate-lyase | sedoheptulose 1,7-bisphosphate <=> D-erythrose 4-phosphate + dihydroxyacetone phosphate | cytoplasm | - | FBA1 | -
transketolase 2 | D-erythrose 4-phosphate + D-xylulose 5-phosphate <=> D-fructose 6-phosphate + glyceraldehyde 3-phosphate | cytoplasm | - | TKL2 or TKL1 | -
triose-phosphate isomerase | dihydroxyacetone phosphate <=> glyceraldehyde 3-phosphate | cytoplasm | - | TPI1 | -
D-erythrose 4-phosphate transport | D-erythrose 4-phosphate (s_0551) <=> D-erythrose 4-phosphate (s_0552) | cytoplasm | - | - | -
2-deoxy-D-arabino-heptulosonate 7-phosphate synthetase | D-erythrose 4-phosphate + H2O + phosphoenolpyruvate => 7-phospho-2-dehydro-3-deoxy-D-arabino-heptonic acid + phosphate | cytoplasm | - | ARO3 | -
dihydroxyacetone phosphate transport | dihydroxyacetone phosphate (s_0632) <=> dihydroxyacetone phosphate (s_0629) | cytoplasm | - | - | -
methylglyoxal synthase | dihydroxyacetone phosphate => methylglyoxal + phosphate | cytoplasm | - | - | -
L-lactaldehyde:NADP+ 1-oxidoreductase | H+ + methylglyoxal + NADPH => (S)-lactaldehyde + NADP(+) | cytoplasm | - | GRE3 or GRE2 | -
lactaldehyde dehydrogenase | (S)-lactaldehyde + H2O + NAD => (S)-lactate + 2 H+ + NADH | cytoplasm | - | - | -
L-lactate transport | (S)-lactate (s_0063) <=> (S)-lactate (s_0065) | cytoplasm | - | JEN1 | -
lactoylglutathione lyase | glutathione + methylglyoxal => (R)-S-lactoylglutathione | cytoplasm | - | GLO1 | -
hydroxyacylglutathione hydrolase | (R)-S-lactoylglutathione + H2O => (R)-lactate + glutathione + H+ | cytoplasm | - | GLO2 | -
D-lactate transport | (R)-lactate (s_0026) + H+ (s_0796) <=> (R)-lactate (s_0025) + H+ (s_0794) | cytoplasm | - | JEN1 | -
D-lactate transport | (R)-lactate (s_0025) + H+ (s_0794) => (R)-lactate (s_0027) + H+ (s_0799) | cytoplasm | - | - | -
glutathione peridoxase | 2 glutathione + hydrogen peroxide <=> glutathione disulfide + 2 H2O | cytoplasm | - | GPX2 or GRX1 or GRX2 or HYR1 or GPX1 | -
glutathione oxidoreductase | glutathione disulfide + H+ + NADPH => 2 glutathione + NADP(+) | cytoplasm | - | (GRX1 and GLR1) or (GRX3 and GLR1) or (GRX2 and GLR1) or (GRX4 and GLR1) | -
reduced glutathione via ABC system | ATP + glutathione + H2O => ADP + glutathione + H+ + phosphate | cytoplasm | - | YCF1 | -
glutathione transport | glutathione (s_0750) <=> glutathione (s_0753) | cytoplasm | - | YCF1 or BPT1 | -
dihydroxyacetone phosphate transport, cytoplasm-ER membrane | dihydroxyacetone phosphate (s_0629) <=> dihydroxyacetone phosphate (s_2939) | cytoplasm | - | - | -
dihydroxyacetone phosphate transport, cytoplasm-lipid particle | dihydroxyacetone phosphate (s_0629) <=> dihydroxyacetone phosphate (s_0631) | cytoplasm | - | - | -
dihydroxyacetone phosphate acyltransferase (16:0), lipid particle | dihydroxyacetone phosphate + palmitoyl-CoA => CoA + acylglycerone phosphate (16:0) | cytoplasm | - | GPT2 | -
acyl dhap reductase (16:0), lipid particle | H+ + acylglycerone phosphate (16:0) + NADPH => 1-acyl-sn-glycerol 3-phosphate (16:0) + NADP(+) | cytoplasm | - | AYR1 | -
dihydroxyacetone phosphate acyltransferase (16:1), lipid particle | dihydroxyacetone phosphate + palmitoleoyl-CoA => CoA + acylglycerone phosphate (16:1) | cytoplasm | - | GPT2 | -
acyl dhap reductase (16:1), lipid particle | H+ + acylglycerone phosphate (16:1) + NADPH => 1-acyl-sn-glycerol 3-phosphate (16:1) + NADP(+) | cytoplasm | - | AYR1 | -
dihydroxyacetone phosphate acyltransferase (18:0), lipid particle | dihydroxyacetone phosphate + stearoyl-CoA => CoA + acylglycerone phosphate (18:0) | cytoplasm | - | GPT2 | -
acyl dhap reductase (18:0), lipid particle | H+ + acylglycerone phosphate (18:0) + NADPH => 1-acyl-sn-glycerol 3-phosphate (18:0) + NADP(+) | cytoplasm | - | AYR1 | -
dihydroxyacetone phosphate acyltransferase (18:1), lipid particle | dihydroxyacetone phosphate + oleoyl-CoA => CoA + acylglycerone phosphate (18:1) | cytoplasm | - | GPT2 | -
acyl dhap reductase (18:1), lipid particle | H+ + acylglycerone phosphate (18:1) + NADPH => 1-acyl-sn-glycerol 3-phosphate (18:1) + NADP(+) | cytoplasm | - | AYR1 | -
N-acetylglucosamine-6-phosphate synthase | acetyl-CoA + alpha-D-glucosamine 6-phosphate <=> CoA + H+ + N-acetyl-D-glucosamine 6-phosphate | cytoplasm | - | GNA1 | -
phosphoacetylglucosamine mutase | N-acetyl-D-glucosamine 6-phosphate <=> N-acetyl-alpha-D-glucosamine 1-phosphate | cytoplasm | - | PCM1 | -
UDP-N-acetylglucosamine diphosphorylase | H+ + N-acetyl-alpha-D-glucosamine 1-phosphate + UTP <=> diphosphate + UDP-N-acetyl-alpha-D-glucosamine | cytoplasm | - | QRI1 | -
chitin synthase | UDP-N-acetyl-alpha-D-glucosamine => chitin + H+ + UDP | cytoplasm | - | CHS3 or CHS2 or CHS1 | -
chitin deacetylase | chitin + H2O => acetate + chitosan + H+ | cytoplasm | - | CDA1 or CDA2 | -
phosphoglucosamine mutase | alpha-D-glucosamine 1-phosphate <=> alpha-D-glucosamine 6-phosphate | cytoplasm | - | PCM1 | -
D-glucosamine 6-phosphate uniport | alpha-D-glucosamine 6-phosphate (s_0413) <=> alpha-D-glucosamine 6-phosphate (s_0412) | cytoplasm | - | - | -
L-glutamine transport | H+ (s_0802) + L-glutamine (s_0999) => H+ (s_0794) + L-glutamine (s_1002) | cytoplasm | - | AVT1 | -
L-glutamine transport | H+ (s_0802) + L-glutamine (s_1002) => H+ (s_0794) + L-glutamine (s_0999) | cytoplasm | - | AVT3 or AVT4 | -
L-glutamine transport | H+ (s_0796) + L-glutamine (s_1000) <=> H+ (s_0794) + L-glutamine (s_0999) | cytoplasm | - | AGP1 or GNP1 or GAP1 or DIP5 | -
L-glutamine transport | L-glutamine (s_0999) <=> L-glutamine (s_1001) | cytoplasm | - | - | -
phosphoserine phosphatase (L-serine) | 3-phospho-serine + H2O => L-serine + phosphate | cytoplasm | - | SER2 | -
L-serine deaminase | L-serine => ammonium + pyruvate | cytoplasm | - | CHA1 | -
serine O-acetyltransferase | acetyl-CoA + L-serine => CoA + O-acetyl-L-serine | cytoplasm | - | - | -
L-serine transport | H+ (s_0796) + L-serine (s_1041) <=> H+ (s_0794) + L-serine (s_1039) | cytoplasm | - | AGP1 or GNP1 or AGP3 or GAP1 or DIP5 | -
L-serine transport | L-serine (s_1039) <=> L-serine (s_1040) | cytoplasm | - | - | -
serine palmitotransferase | L-serine + palmitoyl-CoA => 3-ketosphinganine + CO2 + CoA | cytoplasm | - | (TSC3 and LCB2 and LCB1) or (LCB2 and LCB1) | -
3-dehydrosphinganine reductase | 3-ketosphinganine + 2 H+ + NADPH => NADP(+) + sphinganine | cytoplasm | - | TSC10 | -
ceramide-1 synthase (24C) | sphinganine + tetracosanoyl-CoA => ceramide-1 (C24) + CoA + H+ | cytoplasm | - | (LAG1 and LIP1) or (LAC1 and LIP1) | -
ceramide-1 synthase (26C) | hexacosanoyl-CoA + sphinganine => ceramide-1 (C26) + CoA + H+ | cytoplasm | - | (LAG1 and LIP1) or (LAC1 and LIP1) | -
phytosphingosine synthesis | H+ + NADPH + oxygen + sphinganine => H2O + NADP(+) + phytosphingosine | cytoplasm | - | SUR2 | -
sphingolipid long chain base kinase (sphinganine) | ATP + sphinganine => ADP + H+ + sphinganine 1-phosphate | cytoplasm | - | LCB5 or LCB4 | -
sphinganine phosphate lyase | sphinganine 1-phosphate => hexadecanal + O-phosphoethanolamine | cytoplasm | - | DPL1 | -
sphingoid base-phosphate phosphatase (sphinganine 1-phosphatase) | H2O + sphinganine 1-phosphate => phosphate + sphinganine | cytoplasm | - | LCB3 or YSR3 | -
serine transport | L-serine (s_1039) <=> L-serine (s_1042) | cytoplasm | - | - | -
L-serine transport, cytoplasm-ER membrane | L-serine (s_1039) <=> L-serine (s_3107) | cytoplasm | - | - | -
phosphoglycerate mutase | 3-phosphoglycerate <=> 2-phospho-D-glyceric acid | cytoplasm | - | GPM1 | -
phosphofructokinase (s7p) | ATP + sedoheptulose 7-phosphate => ADP + H+ + sedoheptulose 1,7-bisphosphate | cytoplasm | - | PFK1 and PFK2 | -
sedoheptulose bisphosphatase | sedoheptulose 1,7-bisphosphate => phosphate + sedoheptulose 7-phosphate | cytoplasm | - | SHB17 | -
yUMP synthetase | ribose-5-phosphate + uracil <=> H2O + pseudouridine 5'-phosphate | cytoplasm | - | DEG1 or PUS2 or PUS4 or PUS1 | -
guanine deaminase | guanine + H+ + H2O => 9H-xanthine + ammonium | cytoplasm | - | GUD1 | -
xanthine transport | 9H-xanthine (s_0358) <=> 9H-xanthine (s_0357) | cytoplasm | - | - | -
guanine transport | guanine (s_0788) + H+ (s_0796) <=> guanine (s_0787) + H+ (s_0794) | cytoplasm | - | FCY2 or FCY21 or FCY22 or TPN1 | -
guanine transport | guanine (s_0787) <=> guanine (s_0789) | cytoplasm | - | - | -
guanosine phosphorylase | guanosine + phosphate <=> alpha-D-ribose 1-phosphate + guanine | cytoplasm | - | PNP1 | -
guanosine kinase | ATP + guanosine => ADP + GMP + H+ | cytoplasm | - | - | -
guanosine transport | guanosine (s_0790) => guanosine (s_0792) | cytoplasm | - | - | -
adenosine kinase | adenosine + ATP => ADP + AMP + H+ | cytoplasm | - | ADO1 | -
Feruloyl-CoA synthase | ferulic acid + ATP + CoA => diphosphate + AMP + feruloylCoA | cytoplasm | - | FerA | -
3-isopropylmalate 3-methyltransferase | (2R,3S)-3-isopropylmalate + S-adenosyl-L-methionine => 3-hydroxy-2-isopropyl-4-methoxy-4-oxobutanoate + S-adenosyl-L-homocysteine | cytoplasm | - | TMT1 | -
adenosylmethionine decarboxylase | H+ + S-adenosyl-L-methionine => CO2 + S-adenosylmethioninamine | cytoplasm | - | SPE2 | -
spermidine synthase | putrescine + S-adenosylmethioninamine => 5'-S-methyl-5'-thioadenosine + H+ + spermidine | cytoplasm | - | SPE3 | -
5'-methylthioadenosine phosphorylase | 5'-S-methyl-5'-thioadenosine + phosphate => adenine + S-methyl-5-thio-alpha-D-ribose 1-phosphate | cytoplasm | - | MEU1 | -
adenine deaminase | adenine + H+ + H2O => ammonium + hypoxanthine | cytoplasm | - | AAH1 | -
hypoxanthine transport | hypoxanthine (s_0844) <=> hypoxanthine (s_0843) | cytoplasm | - | - | -
adenine transport | adenine (s_0383) <=> adenine (s_0385) | cytoplasm | - | - | -
5-methylthioribose-1-phosphate isomerase | S-methyl-5-thio-alpha-D-ribose 1-phosphate <=> S-methyl-5-thio-D-ribulose 1-phosphate | cytoplasm | - | - | -
5-methylthio-5-deoxy-D-ribulose 1-phosphate dehydratase | S-methyl-5-thio-D-ribulose 1-phosphate => 5-(methylsulfanyl)-2,3-dioxopentyl phosphate + H2O | cytoplasm | - | - | -
2,3-diketo-5-methylthio-1-phosphopentane degradation reaction | 5-(methylsulfanyl)-2,3-dioxopentyl phosphate + 3 H2O => 4-methylthio-2-oxobutanoate + formate + 6 H+ + phosphate | cytoplasm | - | UTR4 and ADI1 | -
formate transport | formate (s_0723) <=> formate (s_0722) | cytoplasm | - | - | -
deoxyhypusine synthase, cytosolic/mitochondrial | H2O + spermidine + ubiquinone-6 => 4-aminobutanal + trimethylenediamine + ubiquinol-6 | cytoplasm | - | DYS1 | -
4-aminobutanal transport | 4-aminobutanal (s_0274) <=> 4-aminobutanal (s_0275) | cytoplasm | - | - | -
Aminobutyraldehyde dehydrogenase | 4-aminobutanal + H2O + NAD => gamma-aminobutyrate + 2 H+ + NADH | cytoplasm | - | ALD4 | -
spermine synthase | S-adenosylmethioninamine + spermidine => 5'-S-methyl-5'-thioadenosine + H+ + spermine | cytoplasm | - | SPE4 | -
poylamine oxidase | H2O + oxygen + spermine => 3-aminopropanal + hydrogen peroxide + spermidine | cytoplasm | - | FMS1 | -
aldehyde dehydrogenase (3-aminopropanal, NAD) | 3-aminopropanal + H2O + NAD => beta-alanine + 2 H+ + NADH | cytoplasm | - | ALD3 or ALD2 | -
spermidine excretion | spermidine (s_1439) => spermidine (s_1440) | cytoplasm | - | TPO5 | -
spermidine transport | H+ (s_0794) + spermidine (s_1440) <=> H+ (s_0796) + spermidine (s_1439) | cytoplasm | - | AGP2 or DUR3 or GAP1 or TPO1 or TPO4 or SAM3 | -
spermidine transport | H+ (s_0802) + spermidine (s_1439) <=> H+ (s_0794) + spermidine (s_1441) | cytoplasm | - | TPO1 or TPO4 | -
spermidine acetyltransferase | acetyl-CoA + spermidine => CoA + H+ + N(1)-acetylspermidine | cytoplasm | - | - | -
polyamine oxidase | H2O + N(1)-acetylspermidine + oxygen => 3-aminopropanal + hydrogen peroxide + N-acetylputrescine | cytoplasm | - | FMS1 | -
spermine transport | H+ (s_0794) + spermine (s_1443) <=> H+ (s_0796) + spermine (s_1442) | cytoplasm | - | TPO2 or TPO1 or TPO4 or TPO3 | -
spermine transport | H+ (s_0802) + spermine (s_1442) <=> H+ (s_0794) + spermine (s_1444) | cytoplasm | - | TPO2 or TPO1 or TPO4 or TPO3 | -
diamine transaminase | acetyl-CoA + spermine => CoA + H+ + N(1)-acetylspermine | cytoplasm | - | - | -
poylamine oxidase | H2O + N(1)-acetylspermine + oxygen => 3-aminopropanal + hydrogen peroxide + N(1)-acetylspermidine | cytoplasm | - | FMS1 | -
diphthine synthase | 2-(3-amino-3-carboxypropyl)-L-histidine + S-adenosyl-L-methionine => 2-[3-carboxy-3-(methylammonio)propyl]-L-histidine + H+ + S-adenosyl-L-homocysteine | cytoplasm | - | DPH5 | -
nicotinamide N-methyltransferase | nicotinamide + S-adenosyl-L-methionine => 1-methylnicotinamide + S-adenosyl-L-homocysteine | cytoplasm | - | NNT1 | -
uroporphyrinogen methyltransferase | 2 S-adenosyl-L-methionine + uroporphyrinogen III => H+ + precorrin-2 + 2 S-adenosyl-L-homocysteine | cytoplasm | - | MET1 | -
sirohydrochlorin dehydrogenase | NAD + precorrin-2 => H+ + NADH + sirohydrochlorin | cytoplasm | - | MET8 | -
sirohydrochlorin ferrochetalase | iron + sirohydrochlorin => 3 H+ + siroheme | cytoplasm | - | MET8 | -
S-adenosyl-L-methionine transport | S-adenosyl-L-methionine (s_1416) <=> S-adenosyl-L-methionine (s_1419) | cytoplasm | - | PET8 | -
2-hexaprenyl-6-methoxy-1,4-benzoquinone methyltransferase | 2-hexaprenyl-6-methoxy-1,4-benzoquinone + S-adenosyl-L-methionine => 2-hexaprenyl-6-methoxy-3-methyl-1,4-benzoquinone + H+ + S-adenosyl-L-homocysteine | cytoplasm | - | COQ4 and COQ8 and COQ6 and COQ9 and COQ5 and COQ3 and CAT5 | -
quinone oxidoreductase | 2-hexaprenyl-6-methoxy-3-methyl-1,4-benzoquinone + H+ + NADH + oxygen => 2-hexaprenyl-5-hydroxy-6-methoxy-3-methyl-1,4-benzoquinone + H2O + NAD | cytoplasm | - | COQ4 and COQ8 and COQ6 and COQ9 and COQ5 and COQ3 and CAT5 | -
hexaprenyldihydroxybenzoate methyltransferase | 2-hexaprenyl-5-hydroxy-6-methoxy-3-methyl-1,4-benzoquinone + H+ + S-adenosyl-L-methionine => S-adenosyl-L-homocysteine + ubiquinol-6 | cytoplasm | - | COQ4 and COQ8 and COQ6 and COQ9 and COQ5 and COQ3 and CAT5 | -
S-adenosyl-L-methionine:3-hexaprenyl-4,5-dihydroxylate O-methyltransferase | 3-hexaprenyl-4,5-dihydroxybenzoic acid + S-adenosyl-L-methionine => 3-hexaprenyl-4-hydroxy-5-methoxybenzoic acid + H+ + S-adenosyl-L-homocysteine | cytoplasm | - | COQ4 and COQ8 and COQ6 and COQ9 and COQ5 and COQ3 and CAT5 | -
3-hexaprenyl-4-hydroxy-5-methoxybenzoate decarboxylase | 3-hexaprenyl-4-hydroxy-5-methoxybenzoic acid + H+ => 2-hexaprenyl-6-methoxyphenol + CO2 | cytoplasm | - | - | -
2-hexaprenyl-6-methoxyphenol monooxygenase | 2-hexaprenyl-6-methoxyphenol + oxygen => 2-hexaprenyl-6-methoxy-1,4-benzoquinone + H2O | cytoplasm | - | COQ4 and COQ8 and COQ6 and COQ9 and COQ5 and COQ3 and CAT5 | -
cholestenol delta-isomerase, lumped reaction | oxygen + S-adenosyl-L-methionine + zymosterol => ergosta-5,7,22,24(28)-tetraen-3beta-ol + H+ + 2 H2O + S-adenosyl-L-homocysteine | cytoplasm | - | - | -
S-adenosyl-L-methionine transport, cytoplasm-ER membrane | S-adenosyl-L-methionine (s_1416) <=> S-adenosyl-L-methionine (s_3182) | cytoplasm | - | - | -
2-methylbutanal transport | 2-methylbutanal (s_0166) <=> 2-methylbutanal (s_0167) | cytoplasm | - | - | -
2-methylbutanal transport | 2-methylbutanal (s_0166) <=> 2-methylbutanal (s_0168) | cytoplasm | - | - | -
aldehyde dehydrogenase (2-methylbutanol, NAD) | 2-methylbutanal + H+ + NADH => 2-methylbutanol + NAD | cytoplasm | - | ADH4 or ADH3 | -
3-methyl-oxopentanoate trasport | (S)-3-methyl-2-oxopentanoate (s_0058) <=> (S)-3-methyl-2-oxopentanoate (s_0056) | cytoplasm | - | - | -
fatty acyl-CoA transport via ABC system (C16:0) | ATP + H2O + palmitoyl-CoA => ADP + H+ + palmitoyl-CoA + phosphate | cytoplasm | - | PXA2 and PXA1 | -
palmitoyl-CoA transport | palmitoyl-CoA (s_1302) <=> palmitoyl-CoA (s_1303) | cytoplasm | - | - | -
acylation of GPI inositol at 2 position, GPI-anchor assembly, step 3 | 6-(alpha-D-glucosaminyl)-1-phosphatidyl-1D-myo-inositol + palmitoyl-CoA <=> 6-(alpha-D-glucosaminyl)-O-acyl-1-phosphatidyl-1D-myo-inositol + CoA | cytoplasm | - | GWT1 | -
palmitoyl-CoA transport, cytoplasm-lipid particle | palmitoyl-CoA (s_1302) <=> palmitoyl-CoA (s_2847) | cytoplasm | - | - | -
fatty-acyl-CoA synthase (n-C18:0CoA) | acetyl-CoA + 24 H+ + 8 malonyl-CoA + 16 NADPH => 8 CO2 + 8 CoA + 8 H2O + 16 NADP(+) + stearoyl-CoA | cytoplasm | - | FAS1 and FAS2 | -
fatty acyl-CoA transport via ABC system (C18:0) | ATP + H2O + stearoyl-CoA => ADP + H+ + phosphate + stearoyl-CoA | cytoplasm | - | PXA2 and PXA1 | -
stearoyl-CoA transport, cytoplasm-lipid particle | stearoyl-CoA (s_1454) <=> stearoyl-CoA (s_2851) | cytoplasm | - | - | -
malonyl-CoA transport, cytoplasm-ER membrane | malonyl-CoA (s_1101) <=> malonyl-CoA (s_2782) | cytoplasm | - | - | -
elongase I (3-oxotetradecanoyl-CoA) | lauroyl-CoA + malonyl-CoA + H+ => CO2 + CoA + 3-oxotetradecanoyl-CoA | cytoplasm | - | ELO1 | -
B-ketoacyl-CoA reductase ((S)-3-hydroxytetradecanoyl-CoA) | H+ + 3-oxotetradecanoyl-CoA + NADPH => NADP(+) + (S)-3-hydroxytetradecanoyl-CoA | cytoplasm | - | IFA38 | -
B-hydroxyacyl-CoA dehydratase (trans-tetradec-2-enoyl-CoA) | (S)-3-hydroxytetradecanoyl-CoA <=> H2O + trans-tetradec-2-enoyl-CoA | cytoplasm | - | PHS1 | -
trans-2-enoyl-CoA reductase (n-C14:0CoA) | H+ + NADPH + trans-tetradec-2-enoyl-CoA => myristoyl-CoA + NADP(+) | cytoplasm | - | TSC13 | -
elongase I (3-oxopalmitoyl-CoA) | malonyl-CoA + H+ + myristoyl-CoA => CO2 + CoA + 3-oxopalmitoyl-CoA | cytoplasm | - | ELO1 | -
B-ketoacyl-CoA reductase ((S)-3-hydroxypalmitoyl-CoA) | H+ + 3-oxopalmitoyl-CoA + NADPH => NADP(+) + (S)-3-hydroxypalmitoyl-CoA | cytoplasm | - | IFA38 | -
B-hydroxyacyl-CoA dehydratase (trans-hexadec-2-enoyl-CoA) | (S)-3-hydroxypalmitoyl-CoA <=> H2O + trans-hexadec-2-enoyl-CoA | cytoplasm | - | PHS1 | -
trans-2-enoyl-CoA reductase (n-C16:0CoA) | H+ + NADPH + trans-hexadec-2-enoyl-CoA => palmitoyl-CoA + NADP(+) | cytoplasm | - | TSC13 | -
fatty-acid--CoA ligase (tetradecanoate), ER membrane | CoA + ATP + myristate <=> myristoyl-CoA + AMP + diphosphate | cytoplasm | - | FAA4 or FAA1 | -
myristoyl-CoA transport, cytoplasm-ER membrane | myristoyl-CoA (s_1176) <=> myristoyl-CoA (s_2787) | cytoplasm | - | - | -
L-2-amino-3-oxobutanoate decarboxylation (spontaneous) | H+ + L-2-amino-3-oxobutanoate => aminoacetone + CO2 | cytoplasm | - | - | -
Aminoacetone:oxygen oxidoreductase(deaminating)(flavin-containing) | aminoacetone + H2O + oxygen => ammonium + hydrogen peroxide + methylglyoxal | cytoplasm | - | - | -
episterol transport | episterol (s_0659) <=> episterol (s_0657) | cytoplasm | - | PDR11 or AUS1 | -
episterol transport, cytoplasm-ER membrane | episterol (s_0657) <=> episterol (s_3432) | cytoplasm | - | - | -
fecosterol transport | fecosterol (s_0702) <=> fecosterol (s_0700) | cytoplasm | - | PDR11 or AUS1 | -
fecosterol transport | fecosterol (s_0699) <=> fecosterol (s_0700) | cytoplasm | - | PDR11 or AUS1 | -
fecosterol transport, cytoplasm-ER membrane | fecosterol (s_0700) <=> fecosterol (s_3435) | cytoplasm | - | - | -
zymosterol transport, cytoplasm-ER membrane | zymosterol (s_1569) <=> zymosterol (s_3444) | cytoplasm | - | - | -
oleoyl-CoA transport, cytoplasm-lipid particle | oleoyl-CoA (s_1262) <=> oleoyl-CoA (s_2853) | cytoplasm | - | - | -
palmitoleoyl-CoA transport, cytoplasm-lipid particle | palmitoleoyl-CoA (s_2877) <=> palmitoleoyl-CoA (s_2849) | cytoplasm | - | - | -
L-tryptophan:oxygen 2,3-oxidoreductase (decyclizing) | L-tryptophan + oxygen => N-formyl-L-kynurenine | cytoplasm | - | BNA2 | -
N-formyl-L-kynurenine amidohydrolase | H2O + N-formyl-L-kynurenine => formate + H+ + L-kynurenine | cytoplasm | - | BNA7 | -
kynureninase | H2O + L-kynurenine => anthranilate + H+ + L-alanine | cytoplasm | - | BNA5 | -
kynurenine 3-monooxygenase | H+ + L-kynurenine + NADPH + oxygen => 3-hydroxy-L-kynurenine + H2O + NADP(+) | cytoplasm | - | BNA4 | -
3-hydroxy-L-kynurenine hydrolase | 3-hydroxy-L-kynurenine + H2O => 3-hydroxyanthranilate + L-alanine | cytoplasm | - | BNA5 | -
3-hydroxyanthranilate 3,4-dioxygenase | 3-hydroxyanthranilate + oxygen => 2-amino-3-carboxymuconate-6-semialdehyde + H+ | cytoplasm | - | BNA1 | -
spontaneous 2-amino-3-carboxymuconate-6-semialdehyde to quinolinate | 2-amino-3-carboxymuconate-6-semialdehyde => H2O + quinolinate | cytoplasm | - | - | -
quinolinate transport | quinolinate (s_1403) <=> quinolinate (s_1404) | cytoplasm | - | - | -
L-tryptophan transport | H+ (s_0796) + L-tryptophan (s_1049) <=> H+ (s_0794) + L-tryptophan (s_1048) | cytoplasm | - | BAP2 or TAT1 or BAP3 or GAP1 or TAT2 | -
tryptophan transport | L-tryptophan (s_1048) => L-tryptophan (s_1050) | cytoplasm | - | - | -
tryptophanyl-tRNA synthetase | ATP + L-tryptophan + tRNA(Trp), mitchondrial => AMP + diphosphate + Trp-tRNA(Trp) | cytoplasm | - | MSW1 | -
4-amino-5-hydroxymethyl-2-methylpyrimidine synthetase | 5'-phosphoribosyl-5-aminoimidazole + 2 H+ => 4-amino-5-hydroxymethyl-2-methylpyrimidine + glycolaldehyde + phosphate | cytoplasm | - | - | -
glycoaldehyde transport | glycolaldehyde (s_0775) <=> glycolaldehyde (s_0777) | cytoplasm | - | - | -
glycoaldehyde transport | glycolaldehyde (s_0776) <=> glycolaldehyde (s_0775) | cytoplasm | - | - | -
L-aminoadipate-semialdehyde dehydrogenase (NADPH) | ATP + H+ + L-2-aminoadipate + NADPH => AMP + diphosphate + L-allysine + NADP(+) | cytoplasm | - | LYS2 and LYS5 | -
arginase | H2O + L-arginine => ornithine + urea | cytoplasm | - | CAR1 | -
ornithine decarboxylase | H+ + ornithine => CO2 + putrescine | cytoplasm | - | SPE1 | -
putrescine excretion | putrescine (s_1389) => putrescine (s_1390) | cytoplasm | - | TPO5 | -
putrescine transport | H+ (s_0794) + putrescine (s_1390) <=> H+ (s_0796) + putrescine (s_1389) | cytoplasm | - | TPO1 or TPO4 | -
putrescine transport | H+ (s_0802) + putrescine (s_1389) <=> H+ (s_0794) + putrescine (s_1391) | cytoplasm | - | TPO1 or TPO4 | -
orntithine transport | H+ (s_0796) + ornithine (s_1267) <=> H+ (s_0794) + ornithine (s_1266) | cytoplasm | - | CAN1 or GAP1 | -
allantoate amidinohydrolase | allantoate + H2O <=> urea + ureidoglycolic acid | cytoplasm | - | DAL2 | -
urea carboxylase | ATP + bicarbonate + urea => ADP + H+ + phosphate + urea-1-carboxylic acid | cytoplasm | - | DUR12 | -
allophanate hydrolase | 3 H+ + H2O + urea-1-carboxylic acid => 2 ammonium + 2 CO2 | cytoplasm | - | DUR12 | -
urea transport | 2 H+ (s_0796) + urea (s_1553) <=> 2 H+ (s_0794) + urea (s_1552) | cytoplasm | - | DUR3 | -
ureidoglycolate hydrolase | 2 H+ + H2O + ureidoglycolic acid => 2 ammonium + CO2 + glyoxylate | cytoplasm | - | DAL3 | -
L-arganine transport | H+ (s_0796) + L-arginine (s_0966) <=> H+ (s_0794) + L-arginine (s_0965) | cytoplasm | - | CAN1 or GAP1 or ALP1 | -
L-arganine transport | H+ (s_0802) + L-arginine (s_0965) => H+ (s_0794) + L-arginine (s_0968) | cytoplasm | - | VBA2 | -
arginine transport | H+ (s_0794) + L-arginine (s_0965) => H+ (s_0799) + L-arginine (s_0967) | cytoplasm | - | - | -
arginyl-tRNA synthetase | ATP + L-arginine + tRNA(Arg), mitchondrial => AMP + Arg-tRNA(Arg) + diphosphate | cytoplasm | - | MSR1 | -